One subsystem of AGORA2 Escherichia coli P0302293 10, a genome-scale metabolic model of Escherichia coli P0302293 10, version 2.01: 4 reactions and 4 genes.

1. Carnityl-CoA dehydratse, EC 4.2.1.149
   L-Carnitinyl-CoA <=> crotonobetainyl-CoA + Water  (cytosol)
   Genes: ECP030229310_RS02880
   MetaNetX MNXR20191

2. 2,3-dihydroxybenzoate adenylate synthase, EC 2.7.7.58
   2,3-Dihydroxybenzoate + ATP + proton => (2,3-Dihydroxybenzoyl)adenylate + Diphosphate  (cytosol)
   Genes: ECP030229310_RS05645
   MetaNetX MNXR1543

3. NADPH protein-disulfide oxidoreductase
   Nicotinamide adenine dinucleotide phosphate + Protein dithiol <=> proton + Nicotinamide adenine dinucleotide phosphate - reduced + Protein disulfide  (cytosol)
   Genes: ECP030229310_RS24630
   MetaNetX MNXR7442

4. Peptide-methionine thioredoxin-disulfide S-oxidoreductase
   Water + Peptide-L-methionine + Oxidized thioredoxin <=> Peptide-L-methionine (R)-S-oxide + Reduced thioredoxin  (cytosol)
   Genes: ECP030229310_RS12470
   MetaNetX MNXR85179

Genes: ECP030229310_RS02880, ECP030229310_RS05645, ECP030229310_RS24630, ECP030229310_RS12470

Subsystem: Others